AGORA 1.03 Anaerotruncus colihominis DSM 17241: Heme synthesis
Organism: Anaerotruncus colihominis DSM 17241
4 reactions and 4 genes.

- L-Glutamate 1-semialdehyde <=> 5-Amino-4-oxopentanoate in the cytosol. glutamate-1-semialdehyde aminotransferase (EC 5.4.3.8), encoded by 445972.6.peg.1089.
- 2 5-Amino-4-oxopentanoate => 2 H2O + H+ + Porphobilinogen in the cytosol. Porphobilinogen Synthase (EC 4.2.1.24), encoded by 445972.6.peg.1090.
- H2O + 4 Porphobilinogen => Hydroxymethylbilane + 4 Ammonium in the cytosol. Hydroxymethylbilane Synthase (EC 2.5.1.61, 4.3.1.8), encoded by 445972.6.peg.1092.
- Hydroxymethylbilane => H2O + Uroporphyrinogen III in the cytosol. Uroporphyrinogen-Iii Synthase (EC 4.2.1.75), encoded by 445972.6.peg.1091.